One subsystem of Path2Models BMID000000141117, a genome-scale metabolic model of Xanthomonas campestris pv. campestris (strain B100): 27 reactions and 54 genes.
The model assigns no subsystems; reactions are grouped by the KEGG pathway of their KEGG reaction, so a group may be only a fragment of its pathway. Arrows are two-way because the pipeline did not curate directions.

1. D-fructose-1,6-bisphosphate D-glyceraldehyde-3-phosphate-lyase (glycerone-phosphate-forming), EC 4.1.2.13
   D-fructofuranose 1,6-bisphosphate(4-) <=> D-glyceraldehyde 3-phosphate + glycerone phosphate  (intracellular)
   Genes: xccb100_0991 or MetaCyc_GHW4_1014_MONOMER

2. ATP:D-fructose-6-phosphate 1-phosphotransferase, EC 2.7.1.11
   H(+) + D-fructofuranose 1,6-bisphosphate(4-) + ADP <=> ATP + beta-D-fructofuranose 6-phosphate(2-)  (intracellular)
   Genes: xccb100_0891 or xccb100_0105 or MetaCyc_GHW4_911_MONOMER

3. D-Fructose-1,6-bisphosphate 1-phosphohydrolase, EC 3.1.3.11
   H2O + D-fructofuranose 1,6-bisphosphate(4-) <=> beta-D-fructofuranose 6-phosphate(2-) + phosphate  (intracellular)
   Genes: xccb100_0105 or xccb100_0891 or MetaCyc_GHW4_107_MONOMER

4. 3-Phosphoserine:2-oxoglutarate aminotransferase, EC 2.6.1.52
   2-oxoglutarate + O-phospho-L-serine <=> 3-phospho-hydroxypyruvate + L-glutamate  (intracellular)
   Genes: xccb100_2671 or MetaCyc_GHW4_2731_MONOMER

5. 3-Phospho-D-glycerate:NAD+ 2-oxidoreductase, EC 1.1.1.95
   H(+) + NADH(2-) + 3-phospho-hydroxypyruvate <=> 3-phospho-D-glycerate + NAD(+)  (intracellular)
   Genes: xccb100_0022 or xccb100_2112 or MetaCyc_GHW4_22_MONOMER or MetaCyc_GHW4_2157_MONOMER

6. 2-Phospho-D-glycerate 2,3-phosphomutase, EC 5.4.2.1, 5.4.2.4
   3-phospho-D-glycerate <=> 2-phospho-D-glycerate  (intracellular)
   Genes: xccb100_1452 or xccb100_3405 or xccb100_3609 or MetaCyc_GHW4_197_MONOMER or MetaCyc_GHW4_1478_MONOMER or MetaCyc_GHW4_3483_MONOMER or MetaCyc_GHW4_3692_MONOMER

7. 2-phospho-D-glycerate hydro-lyase (phosphoenolpyruvate-forming), EC 4.2.1.11
   H2O + phosphoenolpyruvate <=> 2-phospho-D-glycerate  (intracellular)
   Genes: xccb100_2559 or MetaCyc_GHW4_2617_MONOMER or MetaCyc_GHW4_4369_MONOMER

8. ATP:(R)-glycerate 2-phosphotransferase, EC 2.7.1.165, 2.7.1.31
   H(+) + 2-phospho-D-glycerate + ADP <=> D-glycerate + ATP  (intracellular)
   Genes: MetaCyc_GHW4_4553_MONOMER

9. (S)-malate:NAD+ oxidoreductase, EC 1.1.1.299, 1.1.1.37, 1.1.1.38
   H(+) + NADH(2-) + oxaloacetate <=> NAD(+) + (S)-malate  (intracellular)
   Genes: xccb100_3426 or MetaCyc_GHW4_3504_MONOMER

10. Formate:NAD+ oxidoreductase, EC 1.2.1.2
   formate + NAD(+) <=> NADH(2-) + CO(2)  (intracellular)
   Genes: xccb100_1496 or MetaCyc_GHW4_1522_MONOMER

11. phosphate:oxaloacetate carboxy-lyase (adding phosphate;phosphoenolpyruvate-forming), EC 4.1.1.31
   H(+) + oxaloacetate + phosphate <=> CO(2) + H2O + phosphoenolpyruvate  (intracellular)
   Genes: xccb100_3600

12. pyruvate:ferredoxin 2-oxidoreductase (CoA-acetylating), EC 1.2.7.-, 1.2.7.1
   H(+) + CO(2) + reduced ferredoxin + acetyl-CoA(4-) <=> CoA + oxidized ferredoxin + pyruvate  (intracellular)
   Genes: xccb100_0461 or xccb100_0463 or xccb100_0464 or xccb100_0605 or xccb100_2787 or xccb100_3804 or xccb100_3806

13. ATP:pyruvate,water phosphotransferase, EC 2.7.9.2
   H2O + pyruvate + ATP <=> 2 H(+) + AMP + phosphoenolpyruvate + phosphate  (intracellular)
   Genes: xccb100_2015 or xccb100_0990 or MetaCyc_GHW4_2052_MONOMER

14. formate:NADP+ oxidoreductase, EC 1.2.1.2, 1.2.1.43
   formate + NADP(+) <=> CO(2) + NADPH  (intracellular)
   Genes: xccb100_1496

15. S-(hydroxymethyl)glutathione dehydrogenase, EC 1.-.-.-, 1.1.1.284
   H(+) + NADH(2-) + S-formylglutathionate(1-) <=> S-(hydroxymethyl)glutathione(1-) + NAD(+)  (intracellular)
   Genes: xccb100_0720 or xccb100_0810

16. S-(hydroxymethyl)glutathione synthase, EC 4.4.1.22
   formaldehyde + glutathione <=> S-(hydroxymethyl)glutathione(1-)  (intracellular)
   Genes: xccb100_0811

17. methanol:NAD+ oxidoreductase, EC 1.1.1.244
   H(+) + NADH(2-) + formaldehyde <=> methanol + NAD(+)  (intracellular)
   Genes: xccb100_3134 or xccb100_3235 or xccb100_4094 or xccb100_4136

18. Methanol:oxygen oxidereductase, EC 1.1.3.13
   hydrogen peroxide + formaldehyde <=> methanol + dioxygen  (intracellular)
   Genes: xccb100_3134 or xccb100_3235 or xccb100_4094 or xccb100_4136

19. methanol:ferricytochrome-c oxidoreductase, EC 1.1.2.7
   2 H(+) + 2 ferrocytochrome c + formaldehyde <=> methanol + 2 ferricytochrome c  (intracellular)
   Genes: xccb100_3134 or xccb100_3235 or xccb100_4094 or xccb100_4136

20. S-Formylglutathione hydrolase, EC 3.1.2.12
   H2O + S-formylglutathionate(1-) <=> H(+) + formate + glutathione  (intracellular)
   Genes: xccb100_0812 or MetaCyc_GHW4_828_MONOMER

21. ATP:acetate phosphotransferase, EC 2.7.2.1, 2.7.2.15
   acetyl phosphate(2-) + ADP <=> acetate + ATP  (intracellular)
   Genes: MetaCyc_GHW4_3269_MONOMER

22. Acetate:CoA ligase (AMP-forming), EC 6.2.1.1
   diphosphate(3-) + AMP + acetyl-CoA(4-) <=> CoA + acetate + ATP  (intracellular)
   Genes: xccb100_4261 or MetaCyc_GHW4_4359_MONOMER

23. acetyl-CoA:phosphate acetyltransferase, EC 2.3.1.8
   CoA + acetyl phosphate(2-) <=> acetyl-CoA(4-) + phosphate  (intracellular)
   Genes: MetaCyc_GHW4_871_MONOMER

24. O-phospho-L-serine phosphohydrolase, EC 3.1.3.2, 3.1.3.26, 3.1.3.3, 3.1.3.8
   H2O + O-phospho-L-serine <=> L-serine + phosphate  (intracellular)

25. 5,10-Methylenetetrahydrofolate:glycine hydroxymethyltransferase, EC 2.1.2.1
   (6R)-5,10-methylenetetrahydrofolate + H2O + glycine <=> L-serine + (6S)-5,6,7,8-tetrahydrofolate  (intracellular)
   Genes: xccb100_3667 or xccb100_1276 or MetaCyc_GHW4_3751_MONOMER

26. 5,10-methylenetetrahydromethanopterin:glycine hydroxymethyltransferase, EC 2.1.2.-, 2.1.2.1
   H2O + glycine + 5,10-methylenetetrahydromethanopterin(3-) <=> L-serine + 5,6,7,8-tetrahydromethanopterin(3-)  (intracellular)
   Genes: xccb100_3667

27. L-Serine:glyoxylate aminotransferase, EC 2.6.1.45
   L-serine + glyoxylate <=> glycine + 3-hydroxypyruvate  (intracellular)
   Genes: xccb100_3667

Subsystem: Methane metabolism